Pathway: DNA replication - Aeromonas hydrophila YL17
KEGG pathway ahd03030
Organism: Aeromonas hydrophila YL17 (Prokaryotes > Bacteria > other Gammaproteobacteria > Aeromonas)
Projected from a reference pathway through KEGG orthologs, so not all of it need apply to this organism.
Class: Genetic Information Processing > Replication and repair

Genes
* AI20_00660: hypothetical protein [K02345; EC 2.7.7.7]
* AI20_11320: DNA polymerase III subunit epsilon [K02342; EC 2.7.7.7]
* AI20_07330: DNA polymerase III subunit epsilon [K02342; EC 2.7.7.7]
* dnaE (AI20_13270): DNA polymerase III subunit alpha [K02337; EC 2.7.7.7]
* AI20_08085: DNA polymerase III subunit gamma/tau [K02343; EC 2.7.7.7]
* AI20_08300: AAA family ATPase [K02341; EC 2.7.7.7]
* AI20_03095: DNA polymerase III subunit delta [K02340; EC 2.7.7.7]
* AI20_15645: hypothetical protein [K02344; EC 2.7.7.7]
* AI20_00845: DNA polymerase III subunit chi [K02339; EC 2.7.7.7]
* AI20_19370: DNA polymerase III subunit beta [K02338; EC 2.7.7.7]
* AI20_14205: replicative DNA helicase [K02314; EC 5.6.2.3]
* dnaG (AI20_15075): DNA primase [K02316; EC 2.7.7.101]
* AI20_21300: single-stranded DNA-binding protein [K03111]
* AI20_11325: ribonuclease H [K03469; EC 3.1.26.4]
* rnhB (AI20_13275): ribonuclease HII [K03470; EC 3.1.26.4]
* AI20_18525: DNA polymerase I [K02335; EC 2.7.7.7]
* ligA (AI20_13090): DNA ligase (NAD(+)) LigA [K01972; EC 6.5.1.2]
